One subsystem of iECW_1372 (pascalaldo/bigg_models_data), a genome-scale metabolic model of an organism or community that the file does not name: 8 reactions and 10 genes.

1. Isocitrate lyase, EC 4.1.3.1
   Isocitrate -> Succinate + Glyoxylate  (cytosol)
   Genes: ECW_m4374

2. malate synthase, EC 2.3.3.9
   H2O + Acetyl-CoA + Glyoxylate -> L-Malate + CoA + H+  (cytosol)
   Genes: ECW_m4373 or ECW_m3242

3. malic enzyme (NAD), EC 1.1.1.38, 1.1.1.39
   L-Malate + NAD+ -> NADH + CO2 + Pyruvate  (cytosol)
   Genes: ECW_m1607

4. malic enzyme (NADP), EC 1.1.1.40
   L-Malate + NADP+ -> CO2 + NADPH + Pyruvate  (cytosol)
   Genes: ECW_m2682

5. inorganic diphosphatase, EC 3.6.1.1
   Diphosphate + H2O -> 2 Phosphate + H+  (cytosol)
   Genes: ECW_m2950 or ECW_m4588 or ECW_m2725

6. inorganic triphosphatase, EC 3.6.1.25
   H2O + Inorganic triphosphate -> Diphosphate + Phosphate + H+  (cytosol)
   Genes: ECW_m2725 or ECW_m2950

7. phosphoenolpyruvate carboxylase, EC 4.1.1.31
   H2O + CO2 + Phosphoenolpyruvate -> Phosphate + Oxaloacetate + H+  (cytosol)
   Genes: ECW_m4312

8. phosphoenolpyruvate carboxykinase, EC 4.1.1.49
   Oxaloacetate + ATP -> CO2 + Phosphoenolpyruvate + ADP  (cytosol)
   Genes: ECW_m3658

Genes: ECW_m4374, ECW_m4373, ECW_m3242, ECW_m1607, ECW_m2682, ECW_m2950, ECW_m4588, ECW_m2725, ECW_m4312, ECW_m3658

Subsystem: Anaplerotic Reactions